# Streptomycin biosynthesis - Calothrix sp. NIES-3974
KEGG pathway cals00521
Organism: Calothrix sp. NIES-3974 (Prokaryotes > Bacteria > Cyanobacteriota > Calothrix)
The steps and any description are KEGG's general ones. This genome's genes are matched to them by orthology.
Class: Metabolism > Biosynthesis of other secondary metabolites

[dTDP-L-Rha biosynthesis, Glc-1P => dTDP-L-Rha (module M00793, complete in this genome)]
1. D-Glucose 1-phosphate => dTDP-glucose. dTTP + D-Glucose 1-phosphate <=> Diphosphate + dTDP-glucose (R02328, EC 2.7.7.24). Catalysed by glucose-1-phosphate thymidylyltransferase: NIES3974_15140, rfbA (NIES3974_25040).
2. dTDP-glucose => dTDP-4-oxo-6-deoxy-D-glucose. dTDP-glucose <=> dTDP-4-oxo-6-deoxy-D-glucose + H2O (R06513, EC 4.2.1.46). Catalysed by dTDP-glucose 4,6-dehydratase: NIES3974_15040.
3. dTDP-4-oxo-6-deoxy-D-glucose <=> dTDP-4-dehydro-beta-L-rhamnose (R06514, EC 5.1.3.13). Catalysed by dTDP-4-dehydrorhamnose 3,5-epimerase: NIES3974_38830, NIES3974_43030.
4. dTDP-4-dehydro-beta-L-rhamnose => dTDP-L-rhamnose. dTDP-L-rhamnose + NADP+ <=> dTDP-4-dehydro-beta-L-rhamnose + NADPH + H+ (R02777, EC 1.1.1.133). Catalysed by dTDP-4-dehydrorhamnose reductase: NIES3974_19080, NIES3974_07520.

[Further reactions]
- D-Glucose 1-phosphate <=> D-Glucose 6-phosphate (R08639, EC 5.4.2.2). Catalysed by phosphoglucomutase: NIES3974_20360.
- 1D-myo-Inositol 3-phosphate => myo-Inositol. 1D-myo-Inositol 3-phosphate + H2O <=> myo-Inositol + Orthophosphate (R01187, EC 3.1.3.25). Catalysed by myo-inositol-1(or 4)-monophosphatase: NIES3974_30720, NIES3974_34410.
- D-Glucose => D-Glucose 6-phosphate. ATP + D-Glucose <=> ADP + D-Glucose 6-phosphate (R00299, EC 2.7.1.2). Catalysed by glucokinase: NIES3974_12790; glucokinase: NIES3974_21910.

[Modules complete in this genome]
- dTDP-L-Rha biosynthesis, Glc-1P => dTDP-L-Rha (M00793)
